One subsystem of 1496.3068.PATRIC.KEGGprot.bhi (csbl/cdifficile_diet_interactions), a genome-scale metabolic model of an organism or community that the file does not name: 28 reactions and 58 genes.
The model file names no subsystems; reactions are grouped by the subsystem or pathway that their identifiers have in BiGG, VMH, KEGG or MetaCyc, so a group may be only a fragment of its pathway.
The model names genes by KEGG entries, such as pdc:CDIF630_02431. These are probably homologs, not this organism's own genes.

reaction | equation | compartment | EC | gene rule | PMID
pyruvate synthase | CoA + Pyruvate + 2 Oxidizedferredoxin ⇌ CO2 + Acetyl-CoA + 2 Reducedferredoxin + H+ | cytosol | 1.2.7.-, 1.2.7.1 | pdc:CDIF630_02431 or cdf:CD630_21980 or cdf:CD630_01170 or pdc:CDIF630_02671 or cdf:CD630_26820 or pfu:PF1771 or cdf:CD630_01160 or pdc:CDIF630_02670 | -
DIHYDLIPACETRANS-RXN | Acetyl-CoA + Dihydrolipoamide ⇌ CoA + S-Acetyldihydrolipoamide | cytosol | 2.3.1.12 | cdf:CD630_00380 | -
Acetate--Coa Ligase (Adp-Forming) | ATP + CoA + Acetate ⇌ ADP + Phosphate + Acetyl-CoA | cytosol | 6.2.1.13 | tgg:A3K92_07265 | -
ATP:alpha-D-glucose 6-phosphotransferase | ALPHA-D-GLUCOSE + ATP ⇌ 6-O-phosphonato-alpha-D-glucopyranose + ADP + H+ | cytosol | 2.7.1.1, 2.7.1.2 | plw:D5F53_09795 or bce:BC0441 or vil:CFK37_10350 or cdf:CD630_24590 or mfla:GO485_10425 or pnr:AT302_01195 or myl:C3E77_01360 or aqt:FN924_15425 | -
Protein-N(pai)-phosphohistidine:sugar N(pai)-phosphotransferase | Protein N-pros-phosphohistidine + ALPHA-D-GLUCOSE ⇌ Protein histidine + 6-O-phosphonato-alpha-D-glucopyranose | cytosol | 2.7.1.69 | cdf:CD630_26670 or pdc:CDIF630_03341 or cdc:CD196_2357 or cdf:CD630_25100 or jeh:EJN90_09385 or cdf:CD630_31030 or cdf:CD630_30270 | -
Protein-N(pai)-phosphohistidine:sugar N(pai)-phosphotransferase | Salicin + Protein N-pros-phosphohistidine ⇌ Salicin-6P + Protein histidine | cytosol | 2.7.1.69 | pdc:CDIF630_03341 or cdc:CD196_2357 or cdf:CD630_31030 or cdf:CD630_30270 | -
Salicin 6-phosphate glucohydrolase | Salicin-6P + H2O ⇌ Saligenin + beta-D-Glucose 6-phosphate | cytosol | 3.2.1.86 | cdf:CD630_08180 or pdc:CDIF630_03362 or cdf:CD630_03890 or cdc:CD196_2731 or cdf:CD630_31150 or cdf:CD630_31360 | -
Glucokinase | beta-D-Glucose + ATP ⇌ beta-D-Glucose 6-phosphate + ADP + H+ | cytosol | 2.7.1.1, 2.7.1.2 | plw:D5F53_09795 or bce:BC0441 or vil:CFK37_10350 or cdf:CD630_24590 or mfla:GO485_10425 or pnr:AT302_01195 or myl:C3E77_01360 or aqt:FN924_15425 | -
Arbutin 6-phosphate glucohydrolase | Arbutin-6P + H2O ⇌ Quinol + beta-D-Glucose 6-phosphate | cytosol | 3.2.1.86 | cdf:CD630_08180 or pdc:CDIF630_03362 or cdf:CD630_03890 or cdc:CD196_2731 or cdf:CD630_31150 or cdf:CD630_31360 | -
Glucose-6-Phosphate Isomerase | D-glucose-6-phosphate ⇌ beta-D-Glucose 6-phosphate | cytosol | 5.1.3.15, 5.3.1.9 | cdf:CD630_32850 | -
Glucose-6-Phosphate Isomerase | beta-D-Glucose 6-phosphate ⇌ D-fructose-6-phosphate | cytosol | 5.3.1.9 | cdf:CD630_32850 | -
Protein-N(pai)-phosphohistidine:sugar N(pai)-phosphotransferase | Ursin + Protein N-pros-phosphohistidine ⇌ Arbutin-6P + Protein histidine | cytosol | 2.7.1.69 | pdc:CDIF630_03341 or cdc:CD196_2357 or cdf:CD630_31030 or cdf:CD630_30270 | -
RXN-6182 | 6-O-phosphonato-alpha-D-glucopyranose ⇌ 6-O-phosphonato-beta-D-fructofuranose | cytosol | 5.3.1.9 | cdf:CD630_32850 | -
D-fructose 1,6-diphosphatase | 1,6-di-O-phosphonato-beta-D-fructofuranose + H2O ⇌ Phosphate + 6-O-phosphonato-beta-D-fructofuranose | cytosol | 3.1.3.11 | cdf:CD630_11910 | -
6-phosphofructokinase | ATP + 6-O-phosphonato-beta-D-fructofuranose ⇌ ADP + H+ + 1,6-di-O-phosphonato-beta-D-fructofuranose | cytosol | 2.7.1.11 | cdf:CD630_31100 or cdf:CD630_33950 or pdc:CDIF630_03359 | -
1,6-Diphosphofructose aldolase | 1,6-di-O-phosphonato-beta-D-fructofuranose ⇌ Glycerone-phosphate + Glyceraldehyde3-phosphate | cytosol | 4.1.2.13 | cdc:CD196_2932 or cdc:CD196_0388 | -
Triosephosphate Isomerase | Glyceraldehyde3-phosphate ⇌ Glycerone-phosphate | cytosol | 5.3.1.1 | cdf:CD630_31720 | -
D-glyceraldehyde 3-phosphate:NADP+ oxidoreductase | NADP + Glyceraldehyde3-phosphate + H2O ⇌ NADPH + 3-Phosphoglycerate + 2 H+ | cytosol | 1.2.1.9 | cdc:CD196_0524 | -
3-PGK | ATP + 3-Phosphoglycerate ⇌ ADP + 1,3-Bisphospho-D-glycerate | cytosol | 2.7.2.3 | dsd:GD606_04755 or cdf:CD630_31730 | -
3-phosphoglyceraldehyde dehydrogenase | NAD + Phosphate + Glyceraldehyde3-phosphate ⇌ 1,3-Bisphospho-D-glycerate + NADH + H+ | cytosol | 1.2.1.12, 1.2.1.59 | pdc:CDIF630_01964 or cdf:CD630_31740 | -
Phosphoglucomutase | Glucose-1-phosphate ⇌ D-glucose-6-phosphate | cytosol | 5.4.2.2, 5.4.2.5 | cdf:CD630_27800 or cdf:CD630_15770 or salx:SALLE_v1c03860 | -
Enzyme N6-(Dihydrolipoyl)Lysine:Nad+ Oxidoreductase; Dihydrolipoyl Dehydrogenase | Dihydrolipoamide-E + NAD ⇌ Enzyme N6-(lipoyl)lysine + NADH + H+ | cytosol | 1.8.1.4 | cdc:CD196_0040 or cdc:CD196_0669 | -
Itp:Oxaloacetate Carboxy-Lyase (Adding Itp; Phosphoenolpyruvate-Forming) | Oxaloacetate + ITP → CO2 + Phosphoenolpyruvate + IDP | cytosol | 4.1.1.32 | tbz:BK011_03200 | -
Gtp:Oxaloacetate Carboxy-Lyase (Adding Gtp;Phosphoenolpyruvate-Forming) | Oxaloacetate + GTP ⇌ CO2 + GDP + Phosphoenolpyruvate | cytosol | 4.1.1.32 | tbz:BK011_03200 | -
14-3-2-protein | 2-Phospho-D-glycerate ⇌ H2O + Phosphoenolpyruvate | cytosol | 4.2.1.11 | cdf:CD630_31700 | -
Aldose 1-epimerase | D-Glucose ⇌ beta-D-Glucose | cytosol | 5.1.3.3 | synp:Syn7502_02178 | -
ALCOHOL-DEHYDROG-RXN | Ethanol + NAD ⇌ NADH + H+ + Acetaldehyde | cytosol | 1.1.1.1, 1.1.1.71 | pdc:CDIF630_03250 or pdc:CDIF630_03291 or toc:Toce_0214 or pfu:PF0075 or cdf:CD630_03340 | -
Aldehyde Dehydrogenase, Putative (Aldh) | H2O + NAD + Acetaldehyde ⇌ NADH + Acetate + 2 H+ | cytosol | 1.2.1.3, 1.2.1.5 | cdc:CD196_2070 | -

Subsystem: Glycolysis / Gluconeogenesis